A KEGG organism pathway
Organism: Mycetocola zhujimingii (Prokaryotes > Bacteria > Actinomycetota > Mycetocola)
Genes are placed on KEGG's reference pathway by orthology. The organism may not use every step.

Reaction sequence 1
1) ADP => dADP. dADP + Thioredoxin disulfide + H2O <=> Thioredoxin + ADP (R02017, EC 1.17.4.1). Catalysed by ribonucleoside-diphosphate reductase alpha chain: C3E77_10570; ribonucleoside-diphosphate reductase beta chain: nrdF (C3E77_10565).
2) dADP <=> dATP. ATP + dADP <=> ADP + dATP (R01137, EC 2.7.4.6). Catalysed by nucleoside-diphosphate kinase: C3E77_08480.
3) New starting compound: GDP => dGDP. dGDP + Thioredoxin disulfide + H2O <=> GDP + Thioredoxin (R02019, EC 1.17.4.1). Catalysed by ribonucleoside-diphosphate reductase alpha chain: C3E77_10570; ribonucleoside-diphosphate reductase beta chain: nrdF.
4) dGDP <=> dGTP. ATP + dGDP <=> ADP + dGTP (R01857, EC 2.7.4.6). Catalysed by nucleoside-diphosphate kinase: C3E77_08480.
5) New starting compound: CDP => dCDP. dCDP + Thioredoxin disulfide + H2O <=> Thioredoxin + CDP (R02024, EC 1.17.4.1). Catalysed by ribonucleoside-diphosphate reductase alpha chain: C3E77_10570; ribonucleoside-diphosphate reductase beta chain: nrdF.
6) dCDP <=> dCTP. ATP + dCDP <=> ADP + dCTP (R02326, EC 2.7.4.6). Catalysed by nucleoside-diphosphate kinase: C3E77_08480.
7) New starting compound: UDP <=> dUDP. dUDP + Thioredoxin disulfide + H2O <=> Thioredoxin + UDP (R02018, EC 1.17.4.1). Catalysed by ribonucleoside-diphosphate reductase alpha chain: C3E77_10570; ribonucleoside-diphosphate reductase beta chain: nrdF.
8) dUDP <=> dUTP. ATP + dUDP <=> ADP + dUTP (R02331, EC 2.7.4.6). Catalysed by nucleoside-diphosphate kinase: C3E77_08480.

Reaction sequence 2
1) UDP <=> dUDP. Reaction R02018 (C3E77_10570, nrdF), as in step 7 of reaction sequence 1.
2) dUDP <=> dUTP. Reaction R02331 (C3E77_08480), as in step 8 of reaction sequence 1.
3) dUTP => dUMP. dUTP + H2O <=> dUMP + Diphosphate (R02100, EC 3.6.1.23). Catalysed by dUTP diphosphatase: C3E77_07645.
4) dUMP => dTMP. dUMP + 5,10-Methylenetetrahydrofolate <=> Dihydrofolate + dTMP (R02101, EC 2.1.1.45). Catalysed by thymidylate synthase: C3E77_04925.
5) dTMP => dTDP. ATP + dTMP <=> ADP + dTDP (R02094, EC 2.7.4.9). Catalysed by dTMP kinase: C3E77_03180.
6) dTDP <=> dTTP. ATP + dTDP <=> ADP + dTTP (R02093, EC 2.7.4.6). Catalysed by nucleoside-diphosphate kinase: C3E77_08480.

Reaction sequence 3
1) IMP => Xanthosine 5'-phosphate. IMP + NAD+ + H2O <=> Xanthosine 5'-phosphate + NADH + H+ (R01130, EC 1.1.1.205). Catalysed by IMP dehydrogenase: C3E77_11285, C3E77_11290.
2) Xanthosine 5'-phosphate => GMP. ATP + Xanthosine 5'-phosphate + Ammonia <=> AMP + Diphosphate + GMP (R01230, EC 6.3.5.2). Catalysed by GMP synthase (glutamine-hydrolysing): C3E77_11250. Alternatively: ATP + Xanthosine 5'-phosphate + L-Glutamine + H2O <=> AMP + Diphosphate + GMP + L-Glutamate (R01231, EC 6.3.5.2). Catalysed by GMP synthase (glutamine-hydrolysing): C3E77_11250.
3) GMP <=> GDP. ATP + GMP <=> ADP + GDP (R00332, EC 2.7.4.8). Catalysed by guanylate kinase: C3E77_07330.
4) GDP <=> GTP. ATP + GDP <=> ADP + GTP (R00330, EC 2.7.4.6). Catalysed by nucleoside-diphosphate kinase: C3E77_08480.

Reaction sequence 4
1) UMP <=> UDP. ATP + UMP <=> ADP + UDP (R00158, EC 2.7.4.22). Catalysed by uridylate kinase: C3E77_08890.
2) UDP <=> UTP. ATP + UDP <=> ADP + UTP (R00156, EC 2.7.4.6). Catalysed by nucleoside-diphosphate kinase: C3E77_08480.
3) UTP => CTP. ATP + UTP + Ammonia <=> ADP + Orthophosphate + CTP (R00571, EC 6.3.4.2). Catalysed by CTP synthase: C3E77_05475. Alternatively: ATP + UTP + L-Glutamine + H2O <=> ADP + Orthophosphate + CTP + L-Glutamate (R00573, EC 6.3.4.2). Catalysed by CTP synthase: C3E77_05475.
4) CTP <=> CDP. ATP + CDP <=> ADP + CTP (R00570, EC 2.7.4.6). Catalysed by nucleoside-diphosphate kinase: C3E77_08480.

Reaction sequence 5
1) IMP => N6-(1,2-Dicarboxyethyl)-AMP. GTP + IMP + L-Aspartate <=> GDP + Orthophosphate + N6-(1,2-Dicarboxyethyl)-AMP (R01135, EC 6.3.4.4). Catalysed by adenylosuccinate synthase: C3E77_12705.
2) N6-(1,2-Dicarboxyethyl)-AMP => AMP. N6-(1,2-Dicarboxyethyl)-AMP <=> Fumarate + AMP (R01083, EC 4.3.2.2). Catalysed by adenylosuccinate lyase: C3E77_13605.
3) AMP <=> ADP. ATP + AMP <=> 2 ADP (R00127, EC 2.7.4.3). Catalysed by adenylate kinase: C3E77_11495.
4) ADP <=> ATP. ATP + NDP <=> ADP + Nucleoside triphosphate (R00331, EC 2.7.4.6). Catalysed by nucleoside-diphosphate kinase: C3E77_08480.

Reaction sequence 6 (genes listed for only part of it)
1) AMP => IMP. Reaction R00181. No gene is listed for this step.
2) IMP => Inosine. IMP + H2O <=> Inosine + Orthophosphate (R01126, EC 3.1.3.5). Catalysed by 5'-nucleotidase: C3E77_11990; 5'-nucleotidase: C3E77_12765.
3) From the substrate of step 1: AMP => Adenosine. AMP + H2O <=> Adenosine + Orthophosphate (R00183, EC 3.1.3.5). Catalysed by 5'-nucleotidase: C3E77_11990; 5'-nucleotidase: C3E77_12765.
4) Adenosine => Inosine. Adenosine + H2O <=> Inosine + Ammonia (R01560, EC 3.5.4.4). Catalysed by adenosine deaminase: C3E77_03460.
5) Inosine <=> Hypoxanthine. Inosine + Orthophosphate <=> Hypoxanthine + alpha-D-Ribose 1-phosphate (R01863, EC 2.4.2.1). Catalysed by purine-nucleoside phosphorylase: C3E77_03480.
6) Hypoxanthine => Xanthine. Reaction R01768 or R01769. No gene is listed for this step.
7) Xanthine => Urate. Reaction R02103 or R02107. No gene is listed for this step.

Reaction sequence 7 (genes listed for only part of it)
1) GMP => Guanosine. GMP + H2O <=> Guanosine + Orthophosphate (R01227, EC 3.1.3.5). Catalysed by 5'-nucleotidase: C3E77_11990; 5'-nucleotidase: C3E77_12765.
2) Guanosine <=> Guanine. Guanosine + Orthophosphate <=> Guanine + alpha-D-Ribose 1-phosphate (R02147, EC 2.4.2.1). Catalysed by purine-nucleoside phosphorylase: C3E77_03480.
3) Guanine => Xanthine. Guanine + H2O <=> Xanthine + Ammonia (R01676, EC 3.5.4.3). Catalysed by guanine deaminase: C3E77_14600.
4) Xanthine => Urate. Reaction R02103 or R02107. No gene is listed for this step.

Further reactions
  Adenine <=> AMP. AMP + Diphosphate <=> Adenine + 5-Phospho-alpha-D-ribose 1-diphosphate (R00190, EC 2.4.2.7). Catalysed by adenine phosphoribosyltransferase: C3E77_04670.
  Adenine => Hypoxanthine. Adenine + H2O <=> Hypoxanthine + Ammonia (R01244, EC 3.5.4.2). Catalysed by adenine deaminase: C3E77_01340.
  Hypoxanthine => IMP. IMP + Diphosphate <=> Hypoxanthine + 5-Phospho-alpha-D-ribose 1-diphosphate (R01132, EC 2.4.2.8). Catalysed by hypoxanthine phosphoribosyltransferase: hpt (C3E77_12120).
  GMP => IMP. IMP + Ammonia + NADP+ <=> GMP + NADPH + H+ (R01134, EC 1.7.1.7). Catalysed by GMP reductase: C3E77_03900.
  dGTP => Deoxyguanosine. dGTP + H2O <=> Deoxyguanosine + Triphosphate (R01856, EC 3.1.5.1). Catalysed by dGTPase: C3E77_08145, C3E77_14730.
  dGMP => Deoxyguanosine. dGMP + H2O <=> Deoxyguanosine + Orthophosphate (R01968, EC 3.1.3.5). Catalysed by 5'-nucleotidase: C3E77_11990; 5'-nucleotidase: C3E77_12765.
  Deoxyguanosine <=> Guanine. Deoxyguanosine + Orthophosphate <=> Guanine + 2-Deoxy-D-ribose 1-phosphate (R01969, EC 2.4.2.1). Catalysed by purine-nucleoside phosphorylase: C3E77_03480.
  Guanine => GMP. GMP + Diphosphate <=> Guanine + 5-Phospho-alpha-D-ribose 1-diphosphate (R01229, EC 2.4.2.8). Catalysed by hypoxanthine phosphoribosyltransferase: hpt.
  dGMP <=> dGDP. ATP + dGMP <=> ADP + dGDP (R02090, EC 2.7.4.8). Catalysed by guanylate kinase: C3E77_07330.
  Uracil => UMP. UMP + Diphosphate <=> Uracil + 5-Phospho-alpha-D-ribose 1-diphosphate (R00966, EC 2.4.2.9). Catalysed by uracil phosphoribosyltransferase: C3E77_01510; pyrimidine operon attenuation protein / uracil phosphoribosyltransferase: C3E77_07365.
  UMP => Uridine. UMP + H2O <=> Uridine + Orthophosphate (R00963, EC 3.1.3.5). Catalysed by 5'-nucleotidase: C3E77_11990; 5'-nucleotidase: C3E77_12765.
  CMP => Cytidine. CMP + H2O <=> Cytidine + Orthophosphate (R00511, EC 3.1.3.5). Catalysed by 5'-nucleotidase: C3E77_11990; 5'-nucleotidase: C3E77_12765.
  CMP <=> CDP. ATP + CMP <=> ADP + CDP (R00512, EC 2.7.4.25). Catalysed by CMP/dCMP kinase: cmk (C3E77_05515).
  Cytidine => Uridine. Cytidine + H2O <=> Uridine + Ammonia (R01878, EC 3.5.4.5). Catalysed by cytidine deaminase: C3E77_03440, C3E77_04650.
  dUMP => dUDP. ATP + dUMP <=> ADP + dUDP (R02098, EC 2.7.4.9). Catalysed by dTMP kinase: C3E77_03180.
  dUMP => Deoxyuridine. dUMP + H2O <=> Deoxyuridine + Orthophosphate (R02102, EC 3.1.3.5). Catalysed by 5'-nucleotidase: C3E77_11990; 5'-nucleotidase: C3E77_12765.
  Deoxyuridine => dUMP. ATP + Deoxyuridine <=> ADP + dUMP (R02099, EC 2.7.1.21). Catalysed by thymidine kinase: C3E77_02655.
  dCMP => Deoxycytidine. dCMP + H2O <=> Deoxycytidine + Orthophosphate (R01664, EC 3.1.3.5). Catalysed by 5'-nucleotidase: C3E77_11990; 5'-nucleotidase: C3E77_12765.
  dCMP <=> dCDP. ATP + dCMP <=> ADP + dCDP (R01665, EC 2.7.4.25). Catalysed by CMP/dCMP kinase: cmk.
  Deoxycytidine => Deoxyuridine. Deoxycytidine + H2O <=> Deoxyuridine + Ammonia (R02485, EC 3.5.4.5). Catalysed by cytidine deaminase: C3E77_03440, C3E77_04650.
  dCTP => dUTP. dCTP + H2O <=> dUTP + Ammonia (R02325, EC 3.5.4.13). Catalysed by dCTP deaminase: C3E77_13285.
  dTMP => Thymidine. dTMP + H2O <=> Thymidine + Orthophosphate (R01569, EC 3.1.3.5). Catalysed by 5'-nucleotidase: C3E77_11990; 5'-nucleotidase: C3E77_12765.
  Thymidine => dTMP. ATP + Thymidine <=> ADP + dTMP (R01567, EC 2.7.1.21). Catalysed by thymidine kinase: C3E77_02655.
  Thymidine <=> Thymine. Thymidine + Orthophosphate <=> Thymine + 2-Deoxy-D-ribose 1-phosphate (R01570, EC 2.4.2.4). Catalysed by thymidine phosphorylase: C3E77_03445.
  dTTP => dTMP. dTTP + H2O <=> dTMP + Diphosphate (R11323, EC 3.6.1.-). Catalysed by nucleoside triphosphate pyrophosphatase: C3E77_03495.
  Adenosine <=> Adenine. Adenosine + Orthophosphate <=> Adenine + alpha-D-Ribose 1-phosphate (R01561, EC 2.4.2.1). Catalysed by purine-nucleoside phosphorylase: C3E77_03480.
  Xanthine => Xanthosine 5'-phosphate. Xanthosine 5'-phosphate + Diphosphate <=> Xanthine + 5-Phospho-alpha-D-ribose 1-diphosphate (R02142, EC 2.4.2.8). Catalysed by hypoxanthine phosphoribosyltransferase: hpt.
  Xanthosine 5'-phosphate => Xanthosine. Xanthosine 5'-phosphate + H2O <=> Xanthosine + Orthophosphate (R02719, EC 3.1.3.5). Catalysed by 5'-nucleotidase: C3E77_11990; 5'-nucleotidase: C3E77_12765.
  Xanthosine <=> Xanthine. Xanthosine + Orthophosphate <=> Xanthine + alpha-D-Ribose 1-phosphate (R02297, EC 2.4.2.1). Catalysed by purine-nucleoside phosphorylase: C3E77_03480.
  UTP => UMP. UTP + H2O <=> UMP + Diphosphate (R00662, EC 3.6.1.-). Catalysed by nucleoside triphosphate pyrophosphatase: C3E77_03495.
  CTP => CMP. CTP + H2O <=> CMP + Diphosphate (R00515, EC 3.6.1.-). Catalysed by nucleoside triphosphate pyrophosphatase: C3E77_03495.
  XTP => Xanthosine 5'-phosphate. XTP + H2O <=> Xanthosine 5'-phosphate + Diphosphate (R02720, EC 3.6.1.66). Catalysed by XTP/dITP diphosphohydrolase: rdgB (C3E77_09545).
  dIDP <=> dITP. ATP + dIDP <=> ADP + dITP (R03530, EC 2.7.4.6). Catalysed by nucleoside-diphosphate kinase: C3E77_08480.
  dITP => 2'-Deoxyinosine 5'-phosphate. dITP + H2O <=> 2'-Deoxyinosine 5'-phosphate + Diphosphate (R03531, EC 3.6.1.66). Catalysed by XTP/dITP diphosphohydrolase: rdgB.
  2'-Deoxyinosine 5'-phosphate => Deoxyinosine. 2'-Deoxyinosine 5'-phosphate + H2O <=> Deoxyinosine + Orthophosphate (R12958, EC 3.1.3.5). Catalysed by 5'-nucleotidase: C3E77_11990; 5'-nucleotidase: C3E77_12765.
  Deoxyinosine <=> Hypoxanthine. Deoxyinosine + Orthophosphate <=> Hypoxanthine + 2-Deoxy-D-ribose 1-phosphate (R02748, EC 2.4.2.1). Catalysed by purine-nucleoside phosphorylase: C3E77_03480.
  IDP <=> ITP. ATP + IDP <=> ADP + ITP (R00722, EC 2.7.4.6). Catalysed by nucleoside-diphosphate kinase: C3E77_08480.
  dAMP <=> dADP. ATP + dAMP <=> ADP + dADP (R01547, EC 2.7.4.3). Catalysed by adenylate kinase: C3E77_11495.
  dAMP => Deoxyadenosine. dAMP + H2O <=> Deoxyadenosine + Orthophosphate (R02088, EC 3.1.3.5). Catalysed by 5'-nucleotidase: C3E77_11990; 5'-nucleotidase: C3E77_12765.
  Deoxyadenosine => Deoxyinosine. Deoxyadenosine + H2O <=> Deoxyinosine + Ammonia (R02556, EC 3.5.4.4). Catalysed by adenosine deaminase: C3E77_03460.
  Deoxyadenosine <=> Adenine. Deoxyadenosine + Orthophosphate <=> Adenine + 2-Deoxy-D-ribose 1-phosphate (R02557, EC 2.4.2.1). Catalysed by purine-nucleoside phosphorylase: C3E77_03480.

The pathway described above: Nucleotide metabolism - Mycetocola zhujimingii
KEGG pathway myl01232
Class: Pathway map

Modules complete in this genome
  Adenine ribonucleotide biosynthesis, IMP => ADP,ATP (M00049)
  Guanine ribonucleotide biosynthesis, IMP => GDP,GTP (M00050)
  Pyrimidine ribonucleotide biosynthesis, UMP => UDP/UTP,CDP/CTP (M00052)
  Deoxyribonucleotide biosynthesis, ADP/GDP/CDP/UDP => dATP/dGTP/dCTP/dUTP (M00053)
  Pyrimidine deoxyribonucleotide biosynthesis, UDP => dTTP (M00938)
